One subsystem of Path2Models BMID000000140338, a genome-scale metabolic model of Flexistipes sinusarabici (strain DSM 4947 / MAS 10): 5 reactions and 7 genes.
The model assigns no subsystems; reactions are grouped by the KEGG pathway of their KEGG reaction, so a group may be only a fragment of its pathway. Arrows are two-way because the pipeline did not curate directions.

- H2O + citraconate(2-) <=> D-erythro-3-methylmalate(2-) in the intracellular. R03898 (EC 4.2.1.35), encoded by Flexsi_2330 or Flexsi_2331.
- NADH(2-) + CO(2) + 2-oxobutanoate <=> D-erythro-3-methylmalate(2-) + NAD(+) in the intracellular. (2R,3S)-3-methylmalate:NAD+ oxidoreductase (EC 1.1.1.85, 1.1.1.n5), encoded by Flexsi_0750.
- H2O + citraconate(2-) <=> D-citramalate(2-) in the intracellular. (R)-2-Methylmalate hydro-lyase (EC 4.2.1.35), encoded by Flexsi_2330 or Flexsi_2331.
- H(+) + 2 pyruvate <=> CO(2) + 2-acetyllactate in the intracellular. pyruvate:pyruvate acetaldehydetransferase (decarboxylating) (EC 2.2.1.6, 4.1.3.18), encoded by Flexsi_0726 or Flexsi_0727.
- CoA + itaconate(2-) + ATP <=> itaconyl-CoA(5-) + ADP + phosphate in the intracellular. Itaconate:CoA ligase (ADP-forming) (EC 6.2.1.5), encoded by Flexsi_0689 or Flexsi_0690.

Genes: Flexsi_2330, Flexsi_2331, Flexsi_0750, Flexsi_0726, Flexsi_0727, Flexsi_0689, Flexsi_0690

Subsystem: C5-Branched dibasic acid metabolism